L-tyrosine biosynthesis III in an organism or community that the file does not name
Subsystem of bsubtilis (hollowjellyfish0405/GEM-Analysis-gapseq-AlphaGEM-Zebrafish), a genome-scale metabolic model of an organism or community that the file does not name. It holds 3 reactions and 6 genes.

- Chorismate → Prephenate in the cytosol. Chorismate pyruvatemutase (EC 5.4.99.5), encoded by sp_P45744_P45744.
- Oxaloacetate + Pretyrosine ⇌ L-Aspartate + Prephenate in the cytosol. L-arogenate:2-oxoglutarate aminotransferase (EC 2.6.1.57), encoded by sp_O31665_O31665 or sp_P16524_P16524 or sp_P39643_P39643 or sp_P53001_P53001 or sp_Q795M6_Q795M6.
- 2-Oxoglutarate + Pretyrosine ⇌ L-Glutamate + Prephenate in the cytosol. L-arogenate:2-oxoglutarate aminotransferase (EC 2.6.1.79), encoded by sp_P16524_P16524 or sp_P53001_P53001 or sp_Q795M6_Q795M6.